One subsystem of Path2Models BMID000000142738, a genome-scale metabolic model of Ruminococcus obeum A2-162: 10 reactions and 13 genes.
The model assigns no subsystems; reactions are grouped by the KEGG pathway of their KEGG reaction, so a group may be only a fragment of its pathway. Arrows are two-way because the pipeline did not curate directions.

- D-xylulose 5-phosphate(2-) <=> D-ribulose 5-phosphate(2-) in the intracellular. D-Ribulose-5-phosphate 3-epimerase (EC 5.1.3.1), encoded by CK5_17450 or CK5_18930. KEGG R01529.
- H(+) + D-ribulose 5-phosphate(2-) + ADP <=> ATP + D-Ribulose in the intracellular. ATP:D-ribulose 5-phosphotransferase (EC 2.7.1.16, 2.7.1.47), encoded by CK5_12750. KEGG R01526.
- L-arabinopyranose <=> L-Ribulose in the intracellular. L-Arabinose aldose-ketose-isomerase (EC 5.3.1.4), encoded by CK5_18720 or CK5_33060. KEGG R01761.
- H(+) + ADP + L-ribulose 5-phosphate(2-) <=> L-Ribulose + ATP in the intracellular. ATP:L-ribulose 5-phosphotransferase (EC 2.7.1.16), encoded by CK5_12750. KEGG R02439.
- D-xylulose 5-phosphate(2-) <=> L-ribulose 5-phosphate(2-) in the intracellular. L-ribulose-5-phosphate 4-epimerase (EC 5.1.3.4), encoded by CK5_33080. KEGG R05850.
- H(+) + D-xylulose 5-phosphate(2-) + ADP <=> ATP + D-Xylulose in the intracellular. ATP:D-xylulose 5-phosphotransferase (EC 2.7.1.17), encoded by CK5_09680 or CK5_18600 or CK5_32710. KEGG R01639.
- ATP + L-Xylulose <=> ADP + L-Xylulose 1-phosphate in the intracellular. ATP:L-xylulose 1-phosphotransferase (EC 2.7.1.5), encoded by CK5_18710. KEGG R01902.
- H(+) + glycolaldehyde + glycerone phosphate <=> L-Xylulose 1-phosphate in the intracellular. L-xylulose 1-phosphate glycolaldehyde-lyase (glycerone-phosphate-forming) (EC 4.1.2.19), encoded by CK5_13730. KEGG R01785.
- H2O + UDP-D-glucose(2-) + 2 NAD(+) <=> 3 H(+) + 2 NADH(2-) + UDP-alpha-D-glucuronate(3-) in the intracellular. UDP-glucose:NAD+ 6-oxidoreductase (EC 1.1.1.22), encoded by CK5_15510. KEGG R00286.
- H(+) + NADH(2-) + 3-deoxy-D-glycero-hexo-2,5-diulosonate <=> 2-dehydro-3-deoxy-D-gluconate + NAD(+) in the intracellular. 2-Dehydro-3-deoxy-D-gluconate:NAD+ 5-oxidoreductase (EC 1.1.1.125, 1.1.1.127), encoded by CK5_34060. KEGG R01542.

Genes: CK5_17450, CK5_18930, CK5_18720, CK5_33060, CK5_12750, CK5_33080, CK5_09680, CK5_18600, CK5_32710, CK5_15510, CK5_34060, CK5_18710, CK5_13730

Subsystem: Pentose and glucuronate interconversions